A KEGG organism pathway
Organism: Klebsiella sp. X13 (Prokaryotes > Bacteria > Enterobacteria > Klebsiella)
Derived from the reference map by orthology, which does not show that the pathway is active here.

Reactions:
- Chloroacetaldehyde => Chloroacetic acid. Chloroacetaldehyde + NAD+ + H2O <=> Chloroacetic acid + NADH + H+ (R05286, EC 1.2.1.3). Catalysed by aldehyde dehydrogenase (NAD+): DSD31_07430.
- trans-3-Chloro-2-propene-1-ol => trans-3-Chloroallyl aldehyde. trans-3-Chloro-2-propene-1-ol + NAD+ <=> trans-3-Chloroallyl aldehyde + NADH + H+ (R05233, EC 1.1.1.1). Catalysed by S-(hydroxymethyl)glutathione dehydrogenase / alcohol dehydrogenase: DSD31_13920; acetaldehyde dehydrogenase / alcohol dehydrogenase: DSD31_10375; alcohol dehydrogenase, propanol-preferring: DSD31_13295; alcohol dehydrogenase: fucO (DSD31_25330).
- trans-3-Chloroallyl aldehyde => trans-3-Chloroacrylic acid. trans-3-Chloroallyl aldehyde + H2O <=> trans-3-Chloroacrylic acid + 2 H+ (R05237, EC 1.2.1.3). Catalysed by aldehyde dehydrogenase (NAD+): DSD31_07430.
- cis-3-Chloro-2-propene-1-ol => cis-3-Chloroallyl aldehyde. cis-3-Chloro-2-propene-1-ol + NAD+ <=> cis-3-Chloroallyl aldehyde + NADH + H+ (R05234, EC 1.1.1.1). Catalysed by S-(hydroxymethyl)glutathione dehydrogenase / alcohol dehydrogenase: DSD31_13920; acetaldehyde dehydrogenase / alcohol dehydrogenase: DSD31_10375; alcohol dehydrogenase, propanol-preferring: DSD31_13295; alcohol dehydrogenase: fucO.
- cis-3-Chloroallyl aldehyde => cis-3-Chloroacrylic acid. cis-3-Chloroallyl aldehyde + H2O <=> cis-3-Chloroacrylic acid + 2 H+ (R05238, EC 1.2.1.3). Catalysed by aldehyde dehydrogenase (NAD+): DSD31_07430.

This pathway is Chloroalkane and chloroalkene degradation - Klebsiella sp. X13.
KEGG pathway rao00625
Class: Metabolism > Xenobiotics biodegradation and metabolism
